AGORA2 Escherichia coli 2845350: Purine synthesis
Organism: Escherichia coli 2845350
13 reactions and 14 genes.

reaction | equation | compartment | EC | gene rule | PMID
adenylsuccinate lyase | N6-(1,2-Dicarboxyethyl)-AMP <=> AMP + Fumarate | cytosol | 4.3.2.2 | (EC2845350_RS07405 or WP_000423742.1) or (EC2845350_RS07405 or WP_000423742.1) | -
adenylosuccinate lyase | (S)-2-[5-Amino-1-(5-phospho-D-ribosyl)imidazole-4-carboxamido]succinate <=> 5-Amino-1-(5-Phospho-D-ribosyl)imidazole-4-carboxamide + Fumarate | cytosol | 4.3.2.2 | (EC2845350_RS07405 or WP_000423742.1) or (EC2845350_RS07405 or WP_000423742.1) | -
Phosphoribosylaminoimidazolecarboxamide Formyltransferase | 10-Formyltetrahydrofolate + 5-Amino-1-(5-Phospho-D-ribosyl)imidazole-4-carboxamide <=> 5-Formamido-1-(5-phospho-D-ribosyl)imidazole-4-carboxamide + 5,6,7,8-Tetrahydrofolate | cytosol | 2.1.2.3 | 1116124.3.4522_12.peg | -
IMP Cyclohydrolase | H2O + IMP <=> 5-Formamido-1-(5-phospho-D-ribosyl)imidazole-4-carboxamide | cytosol | 2.1.2.3, 3.5.4.10 | 1116124.3.4522_12.peg | -
Glutamine Phosphoribosyldiphosphate Amidotransferase | L-glutamine + H2O + 5-Phospho-alpha-D-ribose 1-diphosphate => L-glutamate + Diphosphate + 5-Phospho-beta-D-ribosylamine | cytosol | 2.4.2.14 | 1116124.3.2724.peg | -
phosphoribosylglycinamide synthetase | ATP + Glycine + 5-Phospho-beta-D-ribosylamine => ADP + N1-(5-Phospho-D-ribosyl)glycinamide + H+ + phosphate | cytosol | 6.3.4.13 | 1116124.3.4521.peg | -
phosphoribosylglycinamide formyltransferase, irreversible | 10-Formyltetrahydrofolate + N1-(5-Phospho-D-ribosyl)glycinamide => N2-Formyl-N1-(5-phospho-D-ribosyl)glycinamide + H+ + 5,6,7,8-Tetrahydrofolate | cytosol | 2.1.2.2 | 1116124.3.2198_4.peg or 1116124.3.2893_3.peg | -
Phosphoribosylformylglycinamidine Synthase | ATP + N2-Formyl-N1-(5-phospho-D-ribosyl)glycinamide + L-glutamine + H2O => ADP + 2-(Formamido)-N1-(5-phospho-D-ribosyl)acetamidine + L-glutamate + H+ + phosphate | cytosol | 6.3.5.3 | 1116124.3.2958_5_6.peg or 1116124.3.2958_5_6.peg | -
phosphoribosylaminoimidazole synthase | ATP + 2-(Formamido)-N1-(5-phospho-D-ribosyl)acetamidine => ADP + 5-amino-1-(5-phospho-D-ribosyl)imidazole + 2 H+ + phosphate | cytosol | 6.3.3.1 | 1116124.3.2892_8.peg | -
Phosphoribosylaminoimidazole carboxylase | 5-amino-1-(5-phospho-D-ribosyl)imidazole + ATP + Bicarbonate => 5-amino-1-(5-phospho-D-ribosyl)imidazole-4-carboxylate + ADP + H+ + phosphate | cytosol | 4.1.1.21 | 1116124.3.670_9.peg | -
phosphoribosylaminoimidazolesuccinocarboxamide synthase | 5-amino-1-(5-phospho-D-ribosyl)imidazole-4-carboxylate + L-aspartate + ATP => (S)-2-[5-Amino-1-(5-phospho-D-ribosyl)imidazole-4-carboxamido]succinate + ADP + H+ + phosphate | cytosol | 6.3.2.6 | 1116124.3.2867_10.peg | -
GAR transformylase-T | ATP + Formate + N1-(5-Phospho-D-ribosyl)glycinamide => ADP + N2-Formyl-N1-(5-phospho-D-ribosyl)glycinamide + H+ + phosphate | cytosol | 2.1.2.- | WP_001720203.1 or EC2845350_RS11345 | -
Insosine Kinase | ATP + Inosine => ADP + H+ + IMP | cytosol | 2.7.1.73 | EC2845350_RS03210 | -